# Lysine degradation - Mycoplasmoides pneumoniae M129-B7
KEGG pathway mpb00310
Organism: Mycoplasmoides pneumoniae M129-B7 (Prokaryotes > Bacteria > Mycoplasmatota > Mycoplasmoides)
Derived from the reference map by orthology, which does not show that the pathway is active here.
Class: Metabolism > Amino acid metabolism

Reactions
  Enzyme N6-(dihydrolipoyl)lysine => Enzyme N6-(lipoyl)lysine. Enzyme N6-(dihydrolipoyl)lysine + NAD+ <=> Enzyme N6-(lipoyl)lysine + NADH + H+ (R07618, EC 1.8.1.4). Catalysed by dihydrolipoyl dehydrogenase: C985_0393.
